AGORA2 Bifidobacterium pseudocatenulatum DSM 20438: Valine, leucine, and isoleucine metabolism
Organism: Bifidobacterium pseudocatenulatum DSM 20438
19 reactions and 12 genes.

1. dihydroxy-acid dehydratase (2,3-dihydroxy-3-methylbutanoate) (DHAD1), EC 4.2.1.9
   (R)-2,3-Dihydroxy-3-methylbutanoate -> 3-methyl-2-oxobutanoate + H2O  (cytosol)
   Genes: 547043.6.peg.28

2. 3-methyl-2-oxobutanoate synthase (3MOBS), EC 2.3.3.13, 4.1.3.12
   3-Carboxy-3-hydroxy-4-methylpentanoate + CoA + H+ <-> 3-methyl-2-oxobutanoate + Acetyl-CoA + H2O  (cytosol)
   Genes: 547043.6.peg.479

3. Valine Transaminase (VALTA), EC 2.6.1.42, 2.6.1.6
   2-Oxoglutarate + L-valine <-> 3-methyl-2-oxobutanoate + L-glutamate  (cytosol)
   Genes: 547043.6.peg.1124

4. Isoleucine Transaminase (ILETA), EC 2.6.1.42
   2-Oxoglutarate + L-isoleucine <-> 3-methyl-2-oxopentanoate + L-glutamate  (cytosol)
   Genes: 547043.6.peg.1124

5. Leucine Transaminase (LEUTA), EC 2.6.1.42, 2.6.1.6, 2.6.1.67
   2-Oxoglutarate + L-leucine <-> 4-methyl-2-oxopentanoate + L-glutamate  (cytosol)
   Genes: 547043.8.peg.1135

6. 3 hydroxyisobutyrate dehydrogenase (HIBD), EC 1.1.1.31
   3-hydroxy-2-methylpropanoate + NAD+ -> 2-methyl-3-oxopropanoate + H+ + NADH  (cytosol)
   Genes: 547043.6.peg.1041

7. 3-isopropylmalate dehydrogenase (EC 1.1.1.85) (IPMDr)
   3-Carboxy-2-hydroxy-4-methylpentanoate + NAD+ <-> 3-Carboxy-4-methyl-2-oxopentanoate + H+ + NADH  (cytosol)
   Genes: 547043.6.peg.917

8. 3-isopropylmalate dehydratase (IPPMIa), EC 4.2.1.33
   3-Carboxy-2-hydroxy-4-methylpentanoate <-> 2-Isopropylmaleate + H2O  (cytosol)
   Genes: 547043.6.peg.441 or 547043.6.peg.442

9. 2-isopropylmalate hydratase (IPPMIb), EC 4.2.1.33
   2-Isopropylmaleate + H2O <-> 3-Carboxy-3-hydroxy-4-methylpentanoate  (cytosol)
   Genes: 547043.6.peg.441 and 547043.6.peg.442

10. ketol-acid reductoisomerase (2,3-dihydroxy-3-methylbutanoate) (KARA1), EC 1.1.1.86
   (R)-2,3-Dihydroxy-3-methylbutanoate + NADP+ <-> (S)-2-Acetolactate + H+ + NADPH  (cytosol)
   Genes: 547043.6.peg.1545 or 547043.6.peg.1547

11. 2-Acetolactate pyruvate-lyase (carboxylating) (ACLS_b), EC 2.2.1.6
   (S)-2-Acetolactate + Thiamine diphosphate <-> Hydroxy ethyl Thiamin diphosphate + Pyruvate  (cytosol)
   Genes: 547043.6.peg.404 or 547043.6.peg.405

12. (S)-2-Aceto-2-hydroxybutanoate pyruvate-lyase (carboxylating) (ACHBPL), EC 2.2.1.6
   2-Oxobutanoate + Hydroxy ethyl Thiamin diphosphate <-> (S)-2-Aceto-2-hydroxybutanoate + Thiamine diphosphate  (cytosol)
   Genes: 547043.6.peg.404 or 547043.6.peg.405

13. (S)-2-Aceto-2-hydroxybutanoate isomerase (2AHBUTI), EC 1.1.1.86, 5.4.99.3
   (S)-2-Aceto-2-hydroxybutanoate <-> (R)-3-Hydroxy-3-methyl-2-oxopentanoate  (cytosol)
   Genes: 547043.6.peg.1545 and 547043.6.peg.1547

14. (R)-2,3-Dihydroxy-3-methylpentanoate:NADP+ oxidoreductase (23DHMPO), EC 1.1.1.86
   (R)-2,3-Dihydroxy-3-methylpentanoate + NADP+ <-> (R)-3-Hydroxy-3-methyl-2-oxopentanoate + H+ + NADPH  (cytosol)
   Genes: 547043.6.peg.1545 and 547043.6.peg.1547

15. ketol-acid reductoisomerase (2-Acetolactate) (KARA2), EC 1.1.1.86
   (S)-2-Aceto-2-hydroxybutanoate + H+ + NADPH <-> (R)-2,3-Dihydroxy-3-methylpentanoate + NADP+  (cytosol)
   Genes: 547043.6.peg.1545 or 547043.6.peg.1547

16. Dihydroxy-acid dehydratase (2,3-dihydroxy-3-methylpentanoate) (DHAD2), EC 4.2.1.9
   (R)-2,3-Dihydroxy-3-methylpentanoate -> 3-methyl-2-oxopentanoate + H2O  (cytosol)
   Genes: 547043.6.peg.28

17. pyruvatethiamin diphosphate acetaldehydetransferase (ACLS_a), EC 2.2.1.6
   H+ + Pyruvate + Thiamine diphosphate -> CO2 + Hydroxy ethyl Thiamin diphosphate  (cytosol)
   Genes: 547043.6.peg.404 or 547043.6.peg.405

18. (S)-2-Acetolactate isomerase (ALACI), EC 5.4.99.3, 1.1.1.86
   (S)-2-Acetolactate <-> 2-Oxo-3-hydroxyisovalerate  (cytosol)
   Genes: 547043.6.peg.1545 and 547043.6.peg.1547

19. ketol-acid reductoisomerase (2,3-dihydroxy-3-methylbutanoate) (KARA3), EC 1.1.1.86
   (R)-2,3-Dihydroxy-3-methylbutanoate + NADP+ <-> 2-Oxo-3-hydroxyisovalerate + H+ + NADPH  (cytosol)
   Genes: 547043.6.peg.1545 or 547043.6.peg.1547

Genes: 547043.6.peg.1545, 547043.6.peg.1547, 547043.6.peg.479, 547043.6.peg.404, 547043.6.peg.405, 547043.6.peg.28, 547043.6.peg.1041, 547043.6.peg.1124, 547043.6.peg.917, 547043.6.peg.441, 547043.6.peg.442, 547043.8.peg.1135